Pseudomonas_fluorescens_SBW25_SEED_model (auz107/DS_Lab): Biotin metabolism
Organism: Pseudomonas fluorescens
4 reactions and 4 genes.
The model file names no subsystems; reactions are grouped by the subsystem or pathway that their identifiers have in BiGG, VMH, KEGG or MetaCyc, so a group may be only a fragment of its pathway.

- L-Alanine + Pimeloyl-CoA + H+ → CoA + 8-Amino-7-oxononanoate + CO2 in the cytosol. 6-Carboxyhexanoyl-CoA:L-alanine C-carboxyhexanoyltransferase (EC 2.3.1.47), encoded by kb|g.392.peg.5834.
- S-Adenosyl-L-methionine + 8-Amino-7-oxononanoate ⇌ S-Adenosyl-4-methylthio-2-oxobutanoate + 7-8-Diaminononanoate in the cytosol. S-Adenosyl-L-methionine:8-amino-7-oxononanoate aminotransferase (EC 2.6.1.62), encoded by kb|g.392.peg.5728.
- ATP + 7-8-Diaminononanoate + CO2 → ADP + 3 H+ + Phosphate + Dethiobiotin in the cytosol. 7,8-Diaminononanoate:carbon-dioxide cyclo-ligase (EC 6.3.3.3), encoded by kb|g.392.peg.5803.
- Biotinyl-5-AMP + PPi → ATP + H+ + BIOT in the cytosol. Biotin:CoA ligase (AMP-forming) (EC 6.3.4.10), encoded by kb|g.392.peg.5642.